Organism: Mus musculus
Category: Metabolic
Propagated by homology from PW040180

Reactions and transport:
1. NADH + Dihydroxyacetone phosphate + Hydrogen Ion => NAD + Glycerol 3-phosphate; enzyme: Glycerol-3-phosphate dehydrogenase [NAD(+)], cytoplasmic (Gpd1)
2. Anteisopentacosanoyl-CoA + Glycerol 3-phosphate => Coenzyme A + LPA(a-25:0/0:0); enzyme: Glycerol-3-phosphate acyltransferase 1, mitochondrial (Gpam)
3. Transport: LPA(a-25:0/0:0) [Mitochondrial Outer Membrane] => LPA(a-25:0/0:0) [Endoplasmic Reticulum Membrane]
4. LPA(a-25:0/0:0) + Isododecanoyl-CoA => Coenzyme A + PA(a-25:0/i-12:0); enzyme: 1-acyl-sn-glycerol-3-phosphate acyltransferase beta (Agpat2)
5. Water + PA(a-25:0/i-12:0) => DG(a-25:0/i-12:0/0:0) + Phosphate; enzyme: Phosphatidate phosphatase LPIN1 (Lpin1)
6. DG(a-25:0/i-12:0/0:0) + Isotridecanoyl-CoA => Coenzyme A + TG(a-25:0/i-12:0/i-13:0); enzyme: Diacylglycerol O-acyltransferase 1 (Dgat1)

Linked pathways:
Glycolysis via Dihydroxyacetone phosphate

Proteins:
Diacylglycerol O-acyltransferase 1 (Dgat1, Q9Z2A7); Glycerol-3-phosphate acyltransferase 1, mitochondrial (Gpam, Q61586); Phosphatidate phosphatase LPIN1 (Lpin1, Q91ZP3); 1-acyl-sn-glycerol-3-phosphate acyltransferase beta (Agpat2, Q8K3K7); Glycerol-3-phosphate dehydrogenase [NAD(+)], cytoplasmic (Gpd1, P13707)

Metabolites:
Anteisopentacosanoyl-CoA; Coenzyme A; DG(a-25:0/i-12:0/0:0); Dihydroxyacetone phosphate; Glycerol 3-phosphate; Hydrogen Ion; Isododecanoyl-CoA; Isotridecanoyl-CoA; LPA(a-25:0/0:0); NAD; NADH; PA(a-25:0/i-12:0); Phosphate; TG(a-25:0/i-12:0/i-13:0); Water

Summary:
A triglyceride (TG, triacylglycerol, TAG, or triacylglyceride) is an ester derived from glycerol and three fatty acids. Triglycerides are the main constituents of body fat in humans and other animals, as well as vegetable fat. They are also present in the blood to enable the bidirectional transference of adipose fat and blood glucose from the liver, and are a major component of human skin oils (Wikipedia). De novo biosynthesis of triglycerides is also known as the phosphatidic acid pathway, and it is mainly associated with the liver and adipose tissue. All membrane-localized enzymes are coloured dark green in the image. First, dihydroxyacetone phosphate (or glycerone phosphate) from glycolysis is used by the cytosolic enzyme glycerol-3-phosphate dehydrogenase [NAD(+)] to synthesize sn-glycerol 3-phosphate. Second, the mitochondrial outer membrane enzyme glycerol-3-phosphate acyltransferase esterifies an acyl-group to the sn-1 position of sn-glycerol 3-phosphate to form 1-acyl-sn-glycerol 3-phosphate (lysophosphatidic acid or LPA). The next three steps are localized to the endoplasmic reticulum membrane. The enzyme 1-acyl-sn-glycerol-3-phosphate acyltransferase converts LPA into phosphatidic acid (1,2-diacyl-sn-glycerol 3-phosphate) by esterifying an acyl-group to the sn-2 position of the glycerol backbone. Next, magnesium-dependent phosphatidate phosphatase catalyzes the conversion of phosphatidic acid into diacylglycerol. Last, the enzyme diacylglycerol O-acyltransferase synthesizes triacylglycerol from diacylglycerol and a fatty acyl-CoA.

References:
PMID 8944226

Pathway: De Novo Triacylglycerol Biosynthesis TG(a-25:0/i-12:0/i-13:0) (SMP0103555, PW104595)